One subsystem of AGORA 1.03 Providencia alcalifaciens DSM 30120, a genome-scale metabolic model of Providencia alcalifaciens DSM 30120: 4 reactions and 4 genes.

- Adenine + 5-Phospho-alpha-D-ribose 1-diphosphate => AMP + Diphosphate in the cytosol. Adenine Phosphoribosyltransferase (EC 2.4.2.7, 2.4.2.8), encoded by 520999.6.peg.2140.
- Guanine + 5-Phospho-alpha-D-ribose 1-diphosphate => GMP + Diphosphate in the cytosol. Guanine Phosphoribosyltransferase (EC 2.4.2.22, 2.4.2.7, 2.4.2.8), encoded by 520999.6.peg.2176 or 520999.6.peg.401.
- Hypoxanthine + 5-Phospho-alpha-D-ribose 1-diphosphate => IMP + Diphosphate in the cytosol. Hypoxanthine Phosphoribosyltransferase (Hypoxanthine) (EC 2.4.2.8), encoded by 520999.6.peg.2176.
- 5-Phospho-alpha-D-ribose 1-diphosphate + uracil => Diphosphate + UMP in the cytosol. uracil phosphoribosyltransferase (EC 2.4.2.9), encoded by 520999.6.peg.1768.

Genes: 520999.6.peg.2140, 520999.6.peg.2176, 520999.6.peg.401, 520999.6.peg.1768

Subsystem: Nucleotide salvage pathway